trehalose biosynthesis III in Phenylobacterium zucineum
Subsystem of Phenylobacterium-zucineum (paromita98/RECONSTRUCTION-OF-GENOME-SCALE-METABOLIC-MODEL), a genome-scale metabolic model of Phenylobacterium zucineum. It holds 6 reactions.

reaction | equation | compartment | EC | gene rule | PMID
Trehalose-6-phosphate phosphohydrolase | H2O + Trehalose 6-phosphate => TRHL + Phosphate | cytosol | 3.1.3.12 | - | -
6-O-mycolyl-trehalose-6-phosphatase | H2O + 6-O-mycolyl-trehalose-6-phosphate-c0 => Phosphate + alpha,alpha'-Trehalose 6-mycolate | cytosol | 3.1.3.12 | - | -
6-O-cis-methoxy-mycolyl-trehalose-6-phosphatase | H2O + 6-O-cis-methoxy-mycolyl-trehalose 6-phosphate => Phosphate + trehalose-cis-methoxy-mono-mycolate | cytosol | 3.1.3.12 | - | -
6-O-trans-methoxy-mycolyl-trehalose-6-phosphatase | H2O + 6-O-trans-methoxy-mycolyl-trehalose 6-phosphate => Phosphate + trehalose-trans-methoxy-mono-mycolate | cytosol | 3.1.3.12 | - | -
6-O-cis-keto-mycolyl-trehalose-6-phosphatase | H2O + 6-O-cis-keto-mycolyl-trehalose 6-phosphate => Phosphate + trehalose-cis-keto-mono-mycolate | cytosol | 3.1.3.12 | - | -
6-O-trans-keto-mycolyl-trehalose-6-phosphatase | H2O + 6-O-trans-keto-mycolyl-trehalose 6-phosphate => Phosphate + trehalose-trans-keto-mono-mycolate | cytosol | 3.1.3.12 | - | -